AGORA2 Escherichia coli 55989: Plant polysaccharide degradation
Organism: Escherichia coli 55989
6 reactions and 6 genes.

1. UDP-apiose:apigenin 7-O-beta-D-glucoside 2-O-beta-D-apiofuranosyltransferase (ABGAFT)
   Apigenin 7-O-beta-D-glucoside + UDP-apiose ⇌ Apigenin 7-O-[beta-D-apiosyl-(1->2)-beta-D-glucoside] + proton + UDP  (cytosol)
   Genes: EC55989_RS02110

2. ATP:L-arabinose 1-phosphotransferase (ARABPT)
   L-arabinose + ATP ⇌ ADP + beta-L-Arabinose 1-phosphate  (cytosol)
   Genes: WP_000144118.1 or EC55989_RS22370

3. a-galactosidase (melibiose) (GALS3), EC 3.2.1.22
   Water + Melibiose → D-Galactose + D-glucose  (cytosol)
   Genes: EC55989_RS23530
   MetaNetX MNXR93706

4. a-galactosidase (stachyose) (STYSGH), EC 3.2.1.22
   Water + Stachyose ⇌ D-Galactose + Raffinose  (cytosol)
   Genes: EC55989_RS23530
   MetaNetX MNXR35877

5. Raffinose galactohydrolase (RAFGH), EC 3.2.1.22
   Water + Raffinose → D-Galactose + Sucrose  (cytosol)
   Genes: EC55989_RS23530
   MetaNetX MNXR32322

6. sucrose hydrolyzing enzyme (SUCR), EC 3.2.1.26
   Water + Sucrose → D-Fructose + D-glucose  (cytosol)
   Genes: EC55989_RS03665 or WP_000649004.1
   MetaNetX MNXR93687